# Glutathione metabolism - Neisseria meningitidis FAM18 (serogroup C)
KEGG pathway nmc00480
Organism: Neisseria meningitidis FAM18 (serogroup C) (Prokaryotes > Bacteria > Betaproteobacteria > Neisseria)
Derived from the reference map by orthology, which does not show that the pathway is active here.
Class: Metabolism > Metabolism of other amino acids

[Glutathione biosynthesis, glutamate => glutathione (module M00118, complete in this genome)]
1. L-Glutamate => gamma-L-Glutamyl-L-cysteine. ATP + L-Glutamate + L-Cysteine <=> ADP + Orthophosphate + gamma-L-Glutamyl-L-cysteine (R00894, EC 6.3.2.2). Catalysed by glutamate---cysteine ligase: gshA (NMC1175).
2. gamma-L-Glutamyl-L-cysteine => Glutathione. ATP + gamma-L-Glutamyl-L-cysteine + Glycine <=> ADP + Orthophosphate + Glutathione (R00497, EC 6.3.2.3). Catalysed by glutathione synthase: gshB (NMC1477).

[Further reactions]
- 5-Oxoproline => L-Glutamate. ATP + 5-Oxoproline + 2 H2O <=> ADP + Orthophosphate + L-Glutamate (R00251, EC 3.5.2.9). Catalysed by 5-oxoprolinase (ATP-hydrolysing) subunit A: NMC0227; 5-oxoprolinase (ATP-hydrolysing) subunit B: NMC0229; 5-oxoprolinase (ATP-hydrolysing) subunit C: NMC0228.
- Glutathione => Glutathione disulfide. Hydrogen peroxide + 2 Glutathione <=> Glutathione disulfide + 2 H2O (R00274, EC 1.11.1.9). Catalysed by glutathione peroxidase: gpxA (NMC1547).
- Glutathione => Cys-Gly + L-Glutamate. Glutathione + H2O <=> Cys-Gly + L-Glutamate (R00494, EC 3.4.19.13). Catalysed by gamma-glutamyltranspeptidase / glutathione hydrolase: ggt (NMC1018).
- Cys-Gly => Glycine + L-Cysteine. Cys-Gly + H2O <=> L-Cysteine + Glycine (R00899, EC 3.4.11.1, 3.4.11.2). Catalysed by leucyl aminopeptidase: pepA (NMC1489); aminopeptidase N: pepN (NMC1347).
- Glutathione + L-Amino acid => (5-L-Glutamyl)-L-amino acid + Cys-Gly. Glutathione + L-Amino acid <=> Cys-Gly + (5-L-Glutamyl)-L-amino acid (R01262, EC 2.3.2.2). Catalysed by gamma-glutamyltranspeptidase / glutathione hydrolase: ggt.
- R-S-Glutathione => R-S-Cysteinylglycine + L-Glutamate. R-S-Glutathione + H2O <=> R-S-Cysteinylglycine + L-Glutamate (R03916, EC 2.3.2.2). Catalysed by gamma-glutamyltranspeptidase / glutathione hydrolase: ggt.
- R-S-Cysteinylglycine => S-Substituted L-cysteine + Glycine. R-S-Cysteinylglycine + H2O <=> S-Substituted L-cysteine + Glycine (R04951, EC 3.4.11.1, 3.4.11.2). Catalysed by leucyl aminopeptidase: pepA; aminopeptidase N: pepN.
- Glutathione => Glutathione disulfide. 2 Glutathione + ROOH <=> Glutathione disulfide + H2O + ROH (R12578, EC 1.11.1.27). Catalysed by glutathione-dependent peroxiredoxin: NMC0923.
- NADP+ => NADPH. Isocitrate + NADP+ <=> 2-Oxoglutarate + CO2 + NADPH + H+ (R00267, EC 1.1.1.42). Catalysed by isocitrate dehydrogenase: icd (NMC0897).
- NADP+ => NADPH. 6-Phospho-D-gluconate + NADP+ <=> D-Ribulose 5-phosphate + CO2 + NADPH + H+ (R01528, EC 1.1.1.44). Catalysed by 6-phosphogluconate dehydrogenase: gnd (NMC2153).
- NADP+ => NADPH. beta-D-Glucose 6-phosphate + NADP+ <=> D-Glucono-1,5-lactone 6-phosphate + NADPH + H+ (R02736, EC 1.1.1.363, 1.1.1.49). Catalysed by glucose-6-phosphate 1-dehydrogenase: zwf (NMC1331).
- Putrescine => Spermidine. S-Adenosylmethioninamine + Putrescine <=> 5'-Methylthioadenosine + Spermidine (R01920, EC 2.5.1.16). Catalysed by spermidine synthase: NMC0810.
- Cadaverine => Aminopropylcadaverine. S-Adenosylmethioninamine + Cadaverine <=> 5'-Methylthioadenosine + Aminopropylcadaverine (R08359, EC 2.5.1.16). Catalysed by spermidine synthase: NMC0810.

[Modules complete in this genome]
- Glutathione biosynthesis, glutamate => glutathione (M00118)
